Cyanoamino acid metabolism - Lachnospiraceae bacterium oral taxon 500
KEGG pathway lbw00460
Organism: Lachnospiraceae bacterium oral taxon 500 (Prokaryotes > Bacteria > Clostridia > unclassified Lachnospiraceae)
Genes are placed on KEGG's reference pathway by orthology. The organism may not use every step.
Class: Metabolism > Metabolism of other amino acids

[Reactions]
- L-Aspartate => L-Asparagine. ATP + L-Aspartate + Ammonia <=> AMP + Diphosphate + L-Asparagine (R00483, EC 6.3.1.1). Catalysed by aspartate--ammonia ligase: C3V36_12255.
- Glycine <=> L-Serine. 5,10-Methylenetetrahydrofolate + Glycine + H2O <=> Tetrahydrofolate + L-Serine (R00945, EC 2.1.2.1). Catalysed by glycine hydroxymethyltransferase: C3V36_09870.
